AGORA2 Salmonella enterica subsp enterica serovar Newport str Shandong 3: Starch and sucrose metabolism
Organism: Salmonella enterica subsp enterica serovar Newport str Shandong 3
24 reactions and 27 genes.

- Maltose + maltotriose -> D-glucose + Maltotetraose in the cytosol. Amylomaltase (maltotriose) (EC 2.4.1.25), encoded by G207_RS37400.
- H2O + alpha-Methyl-D-glucoside <-> D-glucose + methanol in the cytosol. beta-glucosidase (methyl-alpha-D-glucoside) (EC 3.2.1.21), encoded by G207_RS36175 or WP_000871555.1.
- H2O + beta-Methylglucoside <-> D-glucose + methanol in the cytosol. beta-glucosidase (EC 3.2.1.21), encoded by WP_000871555.1 or G207_RS36175.
- 2 Sucrose <-> 1F-beta-D-Fructosylsucrose + D-glucose in the cytosol. Sucrose:sucrose 1F-beta-D-fructosyltransferase, encoded by G207_RS29305 or WP_000191406.1.
- Maltose + Maltotetraose -> D-glucose + maltopentaose in the cytosol. Amylomaltase (maltotetraose) (EC 2.4.1.25), encoded by G207_RS37400.
- Maltose + maltopentaose -> D-glucose + Maltohexaose in the cytosol. Amylomaltase (maltopentaose) (EC 2.4.1.25), encoded by G207_RS37400.
- Maltose + Maltohexaose -> D-glucose + maltoheptaose in the cytosol. Amylomaltase (maltohexaose) (EC 2.4.1.25), encoded by G207_RS37400.
- maltoheptaose + phosphate <-> D-Glucose 1-phosphate + Maltohexaose in the cytosol. Maltodextrin phosphorylase (maltoheptaose) (EC 2.4.1.1), encoded by G207_RS37395 or WP_000082267.1.
- 3-Phospho-D-glyceroyl phosphate + D-Glucose 1-phosphate <-> 3-Phospho-D-glycerate + Alpha-D-Glucose 1,6-bisphosphate in the cytosol. 3 phospho D glyceroyl phosphate alpha D glucose 1 phosphate 6 phosphotransferase, encoded by G207_RS43250.
- CTP + D-Glucose 1-phosphate + H+ <-> CDPglucose + Diphosphate in the cytosol. Glucose-1-phosphate cytidylyltransferase (EC 2.7.7.33), encoded by G207_RS42335 or WP_000648783.1.
- maltopentaose + phosphate <-> D-Glucose 1-phosphate + Maltotetraose in the cytosol. Maltodextrin phosphorylase (maltopentaose) (EC 2.4.1.1), encoded by WP_000082267.1 or G207_RS37395.
- Maltohexaose + phosphate <-> D-Glucose 1-phosphate + maltopentaose in the cytosol. Maltodextrin phosphorylase (maltohexaose) (EC 2.4.1.1), encoded by WP_000082267.1 or G207_RS37395.
- cellobiose + H2O -> 2 D-glucose in the cytosol. 1,4-beta-D-Glucan glucohydrolase (EC 3.2.1.21), encoded by G207_RS36175 or WP_000871555.1.
- ATP + cellobiose -> 6-Phospho-beta-D-glucosyl-(1,4)-D-glucose + ADP + H+ in the cytosol. beta-glucoside kinase, cellobiose kinase, encoded by WP_001257335.1 or G207_RS28290.
- ADP alpha-D-glucoside(2-) -> ADP + Glycogen + H+ in the cytosol. glycogen synthase (ADPGlc) (EC 2.4.1.21), encoded by G207_RS37325.
- Glycogen + phosphate -> D-Glucose 1-phosphate in the cytosol. glycogen phosphorylase, encoded by (WP_000082267.1 or G207_RS37395) or (G207_RS37330 or WP_000993424.1).
- H2O + Maltose -> 2 D-glucose in the cytosol. Alpha-Glucosidase (EC 3.2.1.20), encoded by WP_001750298.1 or G207_RS40240.
- H2O + Maltose 6-phosphate -> D-Glucose 6-phosphate + D-glucose in the cytosol. maltose-6-phosphate hydrolase (EC 3.2.1.122), no gene assigned.
- D-Glucose 6-phosphate + UDPglucose -> H+ + alpha,alpha-Trehalose 6-phosphate + UDP in the cytosol. alpha,alpha-trehalose-phosphate synthase (UDP-forming) (EC 2.4.1.15), encoded by G207_RS24785.
- H2O + alpha,alpha-Trehalose 6-phosphate -> D-Glucose 6-phosphate + D-glucose in the cytosol. trehalose-6-phosphate hydrolase (EC 3.2.1.93), encoded by G207_RS35010.
- H2O + alpha,alpha-Trehalose 6-phosphate -> phosphate + Trehalose in the cytosol. trehalose-phosphatase (EC 3.1.3.12), encoded by G207_RS24780.
- H2O + Trehalose -> 2 D-glucose in the cytosol. Alpha, Alpha-Trehalase (EC 3.2.1.28), encoded by (G207_RS25435 or WP_000934257.1 or WP_000612815.1) or G207_RS36995.
- Acetyl-CoA + Maltose <-> Acetyl-maltose + CoA in the cytosol. maltose O-acetyltransferase (EC 2.3.1.79), encoded by G207_RS40585 or WP_001278792.1.
- H2O + UDPglucose -> D-Glucose 1-phosphate + 2 H+ + UMP in the cytosol. UDPglucose Pyrophosphohydrolase (EC 3.6.1.45, 3.6.1.8, 3.6.1.9), encoded by G207_RS40695.